2045440.0 (lanl/friendlyNets): Butanoate metabolism
Organism: Bifidobacterium felsineum
3 reactions and 6 genes.
The model file names no subsystems; reactions are grouped by the subsystem or pathway that their identifiers have in BiGG, VMH, KEGG or MetaCyc, so a group may be only a fragment of its pathway.

- 4-Hydroxybutanoate + NAD <-> 4-Oxobutanoate + NADH + H+ in the cytosol. 4-Hydroxybutanoate:NAD+ oxidoreductase (EC 1.1.1.61, 1.2.1.16), encoded by WP_100493892.1.
- ATP + CoA + Acetoacetate -> PPi + AMP + H+ + Acetoacetyl-CoA in the cytosol. Acetoacetate:CoA ligase (AMP-forming) (EC 6.2.1.16), encoded by WP_165773710.1 or WP_100494581.1 or WP_100494090.1 or WP_100493937.1.
- (2S)-2-hydroxy-2-methyl-3-oxobutanoate + H+ -> (-)-acetoin + CO2 in the cytosol. (S)-2-Hydroxy-2-methyl-3-oxobutanoate carboxy-lyase (EC 4.1.1.5), encoded by WP_100493748.1.

Genes: WP_100493892.1, WP_165773710.1, WP_100494581.1, WP_100494090.1, WP_100493937.1, WP_100493748.1